# Cardiolipin Biosynthesis CL(8:0/14:0/22:0/25:0) (SMP0230299)

Organism: Homo sapiens
Category: Metabolite Pathway / Metabolic

## Summary
Cardiolipin (CL) is an important component of the inner mitochondrial membrane where it constitutes about 20% of the total lipid composition. It is essential for the optimal function of numerous enzymes that are involved in mitochondrial energy metabolism (Wikipedia). Cardiolipin biosynthesis occurs mainly in the mitochondria, but there also exists an alternative synthesis route for CDP-diacylglycerol that takes place in the endoplasmic reticulum. This second route may supplement this pathway. All membrane-localized enzymes are coloured dark green in the image. First, dihydroxyacetone phosphate (or glycerone phosphate) from glycolysis is used by the cytosolic enzyme glycerol-3-phosphate dehydrogenase [NAD(+)] to synthesize sn-glycerol 3-phosphate. Second, the mitochondrial outer membrane enzyme glycerol-3-phosphate acyltransferase esterifies an acyl-group to the sn-1 position of sn-glycerol 3-phosphate to form 1-acyl-sn-glycerol 3-phosphate (lysophosphatidic acid or LPA). Third, the enzyme 1-acyl-sn-glycerol-3-phosphate acyltransferase converts LPA into phosphatidic acid (PA or 1,2-diacyl-sn-glycerol 3-phosphate) by esterifying an acyl-group to the sn-2 position of the glycerol backbone. PA is then transferred to the inner mitochondrial membrane to continue cardiolipin synthesis. Fourth, magnesium-dependent phosphatidate cytidylyltransferase catalyzes the conversion of PA into CDP-diacylglycerol. Fifth, CDP-diacylglycerol--glycerol-3-phosphate 3-phosphatidyltransferase synthesizes phosphatidylglycerophosphate (PGP). Sixth, phosphatidylglycerophosphatase and protein-tyrosine phosphatase dephosphorylates PGP to form phosphatidylglycerol (PG). Last, cardiolipin synthase catalyzes the synthesis of cardiolipin by transferring a phosphatidyl group from a second CDP-diacylglycerol to PG. It requires a divalent metal cation cofactor.

## Reactions among these elements
1. Dihydroxyacetone phosphate + NADH => Glycerol 3-phosphate + NAD; catalysed by Glycerol-3-phosphate dehydrogenase [NAD(+)], cytoplasmic (GPD1)
2. Octanoyl-CoA + Glycerol 3-phosphate => Coenzyme A + LysoPA(8:0/0:0); catalysed by Glycerol-3-phosphate acyltransferase (GPAM)
3. LysoPA(8:0/0:0) + Tetradecanoyl-CoA  => Coenzyme A + PA(8:0/14:0); catalysed by 1-Acyl-sn-glycerol-3-phosphate acyltransferase epsilon

## Proteins
Glycerol-3-phosphate dehydrogenase [NAD(+)], cytoplasmic (GPD1, P21695); 1-Acyl-sn-glycerol-3-phosphate acyltransferase epsilon (AGPAT5, Q9NUQ2); Phosphatidate cytidylyltransferase 2 (CDS2, O95674); CDP-diacylglycerol--glycerol-3-phosphate 3-phosphatidyltransferase, mitochondrial (PGS1, Q32NB8); Phosphatidylglycerophosphatase and protein-tyrosine phosphatase 1 (PTPMT1, Q8WUK0); Cardiolipin synthase (CRLS1, Q9UJA2); Glycerol-3-phosphate acyltransferase

## Genes in the diagram
GPAM

## Metabolites
CDP-DG(22:0/25:0); Coenzyme A; Cytidine monophosphate; Cytidine triphosphate; Dihydroxyacetone phosphate; Glycerol 3-phosphate; Hydrogen Ion; LysoPA(8:0/0:0); NAD; NADH; Octanoyl-CoA; PA(8:0/14:0); PG(16:0/16:0); Phosphate; Pyrophosphate; Tetradecanoyl-CoA ; Water

## References
PMID 16678169, PMID 21173190, PMID 22409430, PMID 18238778, PMID 16460752, PMID 24549054, PMID 7772607, PMID 14702039, PMID 17974005